Glycerophospholipid metabolism in Salmonella enterica subsp enterica serovar Typhi str CT18 (part 2 of 2)
Subsystem of EMBL GEMs Salmonella enterica subsp enterica serovar Typhi str CT18, a genome-scale metabolic model of Salmonella enterica subsp enterica serovar Typhi str CT18. It holds 225 reactions and 25 genes.
The model file names no subsystems; reactions are grouped by the subsystem or pathway that their identifiers have in BiGG, VMH, KEGG or MetaCyc, so a group may be only a fragment of its pathway.

118. Lysophospholipase L2 (2-acylglycerophosphotidate, n-C16:0), EC 3.1.1.5
   2-hexadecanoyl-sn-glycerol 3-phosphate + H2O → Glycerol 3-phosphate + 2 H+ + Hexadecanoate (n-C16:0)  (cytosol)
   Genes: NP_457790.1

119. Lysophospholipase L2 (2-acylglycerophosphotidate, n-C16:1)
   2-hexadec-9-enoyl-sn-glycerol 3-phosphate + H2O → Glycerol 3-phosphate + 2 H+ + Hexadecenoate (n-C16:1)  (cytosol)
   Genes: NP_457790.1

120. Lysophospholipase L2 (2-acylglycerophosphotidate, n-C18:0), EC 3.1.1.5
   2-octadecanoyl-sn-glycerol 3-phosphate + H2O → Glycerol 3-phosphate + 2 H+ + Octadecanoate (n-C18:0)  (cytosol)
   Genes: NP_457790.1

121. Lysophospholipase L2 (2-acylglycerophosphotidate, n-C18:1)
   2-octadec-11-enoyl-sn-glycerol 3-phosphate + H2O → Glycerol 3-phosphate + 2 H+ + Octadecenoate (n-C18:1)  (cytosol)
   Genes: NP_457790.1

122. Lysophospholipase L2 (2-acylglycerophosphoethanolamine, n-C12:0)
   2-Acyl-sn-glycero-3-phosphoethanolamine (n-C12:0) + H2O → Dodecanoate (n-C12:0) + Sn-Glycero-3-phosphoethanolamine + H+  (cytosol)
   Genes: NP_457790.1

123. Glycerophosphodiester phosphodiesterase (Glycerophosphoethanolamine), EC 3.1.4.46
   Sn-Glycero-3-phosphoethanolamine + H2O → Ethanolamine + Glycerol 3-phosphate + H+  (cytosol)
   Genes: NP_456825.1 or NP_458366.1

124. Lysophospholipase L2 (2-acylglycerophosphoethanolamine, n-C14:0)
   2-Acyl-sn-glycero-3-phosphoethanolamine (n-C14:0) + H2O → Sn-Glycero-3-phosphoethanolamine + H+ + Tetradecanoate (n-C14:0)  (cytosol)
   Genes: NP_457790.1

125. Lysophospholipase L2 (2-acylglycerophosphoethanolamine, n-C14:1)
   2-Acyl-sn-glycero-3-phosphoethanolamine (n-C14:1) + H2O → Sn-Glycero-3-phosphoethanolamine + H+ + Tetradecenoate (n-C14:1)  (cytosol)
   Genes: NP_457790.1

126. Lysophospholipase L2 (2-acylglycerophosphoethanolamine, n-C16:0), EC 3.1.1.5
   2-Acyl-sn-glycero-3-phosphoethanolamine (n-C16:0) + H2O → Sn-Glycero-3-phosphoethanolamine + H+ + Hexadecanoate (n-C16:0)  (cytosol)
   Genes: NP_457790.1

127. Lysophospholipase L2 (2-acylglycerophosphoethanolamine, n-C16:1)
   2-Acyl-sn-glycero-3-phosphoethanolamine (n-C16:1) + H2O → Sn-Glycero-3-phosphoethanolamine + H+ + Hexadecenoate (n-C16:1)  (cytosol)
   Genes: NP_457790.1

128. Lysophospholipase L2 (2-acylglycerophosphoethanolamine, n-C18:0), EC 3.1.1.5
   2-Acyl-sn-glycero-3-phosphoethanolamine (n-C18:0) + H2O → Sn-Glycero-3-phosphoethanolamine + H+ + Octadecanoate (n-C18:0)  (cytosol)
   Genes: NP_457790.1

129. Lysophospholipase L2 (2-acylglycerophosphoethanolamine, n-C18:1)
   2-Acyl-sn-glycero-3-phosphoethanolamine (n-C18:1) + H2O → Sn-Glycero-3-phosphoethanolamine + H+ + Octadecenoate (n-C18:1)  (cytosol)
   Genes: NP_457790.1

130. Lysophospholipase L2 (2-acylglycerophosphoglycerol, n-C12:0)
   2-Acyl-sn-glycero-3-phosphoglycerol (n-C12:0) + H2O → Dodecanoate (n-C12:0) + Glycerophosphoglycerol + H+  (cytosol)
   Genes: NP_457790.1

131. Glycerophosphodiester phosphodiesterase (Glycerophosphoglycerol), EC 3.1.4.46
   Glycerophosphoglycerol + H2O → Glycerol + Glycerol 3-phosphate + H+  (cytosol)
   Genes: NP_456825.1 or NP_458366.1

132. Lysophospholipase L2 (2-acylglycerophosphoglycerol, n-C14:0)
   2-Acyl-sn-glycero-3-phosphoglycerol (n-C14:0) + H2O → Glycerophosphoglycerol + H+ + Tetradecanoate (n-C14:0)  (cytosol)
   Genes: NP_457790.1

133. Lysophospholipase L2 (2-acylglycerophosphoglycerol, n-C14:1)
   2-Acyl-sn-glycero-3-phosphoglycerol (n-C14:1) + H2O → Glycerophosphoglycerol + H+ + Tetradecenoate (n-C14:1)  (cytosol)
   Genes: NP_457790.1

134. Lysophospholipase L2 (2-acylglycerophosphoglycerol, n-C16:0)
   2-Acyl-sn-glycero-3-phosphoglycerol (n-C16:0) + H2O → Glycerophosphoglycerol + H+ + Hexadecanoate (n-C16:0)  (cytosol)
   Genes: NP_457790.1

135. Lysophospholipase L2 (2-acylglycerophosphoglycerol, n-C16:1)
   2-Acyl-sn-glycero-3-phosphoglycerol (n-C16:1) + H2O → Glycerophosphoglycerol + H+ + Hexadecenoate (n-C16:1)  (cytosol)
   Genes: NP_457790.1

136. Lysophospholipase L2 (2-acylglycerophosphoglycerol, n-C18:0)
   2-Acyl-sn-glycero-3-phosphoglycerol (n-C18:0) + H2O → Glycerophosphoglycerol + H+ + Octadecanoate (n-C18:0)  (cytosol)
   Genes: NP_457790.1

137. Lysophospholipase L2 (2-acylglycerophosphoglycerol, n-C18:1)
   2-Acyl-sn-glycero-3-phosphoglycerol (n-C18:1) + H2O → Glycerophosphoglycerol + H+ + Octadecenoate (n-C18:1)  (cytosol)
   Genes: NP_457790.1

138. Phosphatidylglycerol phosphate phosphatase (periplasm, n-C14:0), EC 3.1.3.27
   H2O + Phosphatidylglycerophosphate (didodecanoyl, n-C12:0) → Phosphatidylglycerol (didodecanoyl, n-C12:0) + Phosphate  (periplasm)
   Genes: NP_455014.1 or NP_455787.1

139. Cardiolipin synthase (periplasmic, n-C12:0)
   2 Phosphatidylglycerol (didodecanoyl, n-C12:0) ⇌ Cardiolipin (tetradodecanoyl, n-C12:0) + Glycerol  (periplasm)
   Genes: NP_455350.1 or NP_455642.1 or NP_455759.1

140. Cardiolipin hydrolase (periplasm, n-C12:0)
   Cardiolipin (tetradodecanoyl, n-C12:0) + H2O → H+ + 1,2-didodecanoyl-sn-glycerol 3-phosphate + Phosphatidylglycerol (didodecanoyl, n-C12:0)  (periplasm)

141. Phospholipase A1 (phosphatidate, n-C12:0) (periplasm), EC 3.1.1.32
   H2O + 1,2-didodecanoyl-sn-glycerol 3-phosphate → 2-dodecanoyl-sn-glycerol 3-phosphate + Dodecanoate (n-C12:0)  (periplasm)
   Genes: NP_457794.1

142. Phospholipase A2 (phosphatidate, n-C12:0) (periplasm), EC 3.1.1.4
   H2O + 1,2-didodecanoyl-sn-glycerol 3-phosphate → 1-dodecanoyl-sn-glycerol 3-phosphate + Dodecanoate (n-C12:0) + H+  (periplasm)
   Genes: NP_457794.1

143. Lysophospholipase L1 (2-acylglycerophosphotidate, n-C12:0) (periplasm), EC 3.1.1.5
   1-dodecanoyl-sn-glycerol 3-phosphate + H2O → Dodecanoate (n-C12:0) + Glycerol 3-phosphate + H+  (periplasm)
   Genes: NP_455101.1

144. Phospholipase A1 (phosphatidylglycerol, n-C12:0) (periplasm)
   H2O + Phosphatidylglycerol (didodecanoyl, n-C12:0) → 2-Acyl-sn-glycero-3-phosphoglycerol (n-C12:0) + Dodecanoate (n-C12:0) + H+  (periplasm)
   Genes: NP_457794.1

145. Phospholipase A2 (phosphatidylglycerol, n-C12:0) (periplasm)
   H2O + Phosphatidylglycerol (didodecanoyl, n-C12:0) → 1-Acyl-sn-glycero-3-phosphoglycerol (n-C12:0) + Dodecanoate (n-C12:0) + H+  (periplasm)
   Genes: NP_457794.1

146. Lysophospholipase L1 (2-acylglycerophosphoglycerol, n-C12:0) (periplasm)
   1-Acyl-sn-glycero-3-phosphoglycerol (n-C12:0) + H2O → Dodecanoate (n-C12:0) + Glycerophosphoglycerol + H+  (periplasm)
   Genes: NP_455101.1

147. Glycerophosphodiester phosphodiesterase (Glycerophosphoglycerol), EC 3.1.4.46
   Glycerophosphoglycerol + H2O → Glycerol + Glycerol 3-phosphate + H+  (periplasm)
   Genes: NP_456825.1

148. Cardiolipin synthase (periplasmic, n-C14:0)
   2 Phosphatidylglycerol (ditetradecanoyl, n-C14:0) ⇌ Cardiolipin (tetratetradecanoyl, n-C14:0) + Glycerol  (periplasm)
   Genes: NP_455350.1 or NP_455642.1 or NP_455759.1

149. Cardiolipin hydrolase (periplasm, n-C14:0)
   Cardiolipin (tetratetradecanoyl, n-C14:0) + H2O → H+ + 1,2-ditetradecanoyl-sn-glycerol 3-phosphate + Phosphatidylglycerol (ditetradecanoyl, n-C14:0)  (periplasm)

150. Phospholipase A1 (phosphatidate, n-C14:0) (periplasm), EC 3.1.1.32
   H2O + 1,2-ditetradecanoyl-sn-glycerol 3-phosphate → 2-tetradecanoyl-sn-glycerol 3-phosphate + Tetradecanoate (n-C14:0)  (periplasm)
   Genes: NP_457794.1

151. Phospholipase A2 (phosphatidate, n-C14:0) (periplasm), EC 3.1.1.4
   H2O + 1,2-ditetradecanoyl-sn-glycerol 3-phosphate → 1-tetradecanoyl-sn-glycerol 3-phosphate + H+ + Tetradecanoate (n-C14:0)  (periplasm)
   Genes: NP_457794.1

152. Lysophospholipase L1 (2-acylglycerophosphotidate, n-C14:0) (periplasm), EC 3.1.1.5
   1-tetradecanoyl-sn-glycerol 3-phosphate + H2O → Glycerol 3-phosphate + H+ + Tetradecanoate (n-C14:0)  (periplasm)
   Genes: NP_455101.1

153. Phospholipase A1 (phosphatidylglycerol, n-C14:0) (periplasm)
   H2O + Phosphatidylglycerol (ditetradecanoyl, n-C14:0) → 2-Acyl-sn-glycero-3-phosphoglycerol (n-C14:0) + H+ + Tetradecanoate (n-C14:0)  (periplasm)
   Genes: NP_457794.1

154. Phospholipase A2 (phosphatidylglycerol, n-C14:0) (periplasm)
   H2O + Phosphatidylglycerol (ditetradecanoyl, n-C14:0) → 1-Acyl-sn-glycero-3-phosphoglycerol (n-C14:0) + H+ + Tetradecanoate (n-C14:0)  (periplasm)
   Genes: NP_457794.1

155. Lysophospholipase L1 (2-acylglycerophosphoglycerol, n-C14:0) (periplasm)
   1-Acyl-sn-glycero-3-phosphoglycerol (n-C14:0) + H2O → Glycerophosphoglycerol + H+ + Tetradecanoate (n-C14:0)  (periplasm)
   Genes: NP_455101.1

156. Cardiolipin synthase (periplasmic, n-C14:1)
   2 Phosphatidylglycerol (ditetradec-7-enoyl, n-C14:1) ⇌ Cardiolipin (tetratetradec-7-enoyl, n-C14:1) + Glycerol  (periplasm)
   Genes: NP_455350.1 or NP_455642.1 or NP_455759.1

157. Cardiolipin hydrolase (periplasm, n-C14:1)
   Cardiolipin (tetratetradec-7-enoyl, n-C14:1) + H2O → H+ + 1,2-ditetradec-7-enoyl-sn-glycerol 3-phosphate + Phosphatidylglycerol (ditetradec-7-enoyl, n-C14:1)  (periplasm)

158. Phospholipase A1 (phosphatidate, n-C14:1) (periplasm), EC 3.1.1.32
   H2O + 1,2-ditetradec-7-enoyl-sn-glycerol 3-phosphate → 2-tetradec-7-enoyl-sn-glycerol 3-phosphate + Tetradecenoate (n-C14:1)  (periplasm)
   Genes: NP_457794.1

159. Phospholipase A2 (phosphatidate, n-C14:1) (periplasm), EC 3.1.1.4
   H2O + 1,2-ditetradec-7-enoyl-sn-glycerol 3-phosphate → 1-tetradec-7-enoyl-sn-glycerol 3-phosphate + H+ + Tetradecenoate (n-C14:1)  (periplasm)
   Genes: NP_457794.1

160. Lysophospholipase L1 (2-acylglycerophosphotidate, n-C14:1) (periplasm), EC 3.1.1.5
   1-tetradec-7-enoyl-sn-glycerol 3-phosphate + H2O → Glycerol 3-phosphate + H+ + Tetradecenoate (n-C14:1)  (periplasm)
   Genes: NP_455101.1

161. Phospholipase A1 (phosphatidylglycerol, n-C14:1) (periplasm)
   H2O + Phosphatidylglycerol (ditetradec-7-enoyl, n-C14:1) → 2-Acyl-sn-glycero-3-phosphoglycerol (n-C14:1) + H+ + Tetradecenoate (n-C14:1)  (periplasm)
   Genes: NP_457794.1

162. Phospholipase A2 (phosphatidylglycerol, n-C14:1) (periplasm)
   H2O + Phosphatidylglycerol (ditetradec-7-enoyl, n-C14:1) → 1-Acyl-sn-glycero-3-phosphoglycerol (n-C14:1) + H+ + Tetradecenoate (n-C14:1)  (periplasm)
   Genes: NP_457794.1

163. Lysophospholipase L1 (2-acylglycerophosphoglycerol, n-C14:1) (periplasm)
   1-Acyl-sn-glycero-3-phosphoglycerol (n-C14:1) + H2O → Glycerophosphoglycerol + H+ + Tetradecenoate (n-C14:1)  (periplasm)
   Genes: NP_455101.1

164. Cardiolipin synthase (periplasmic, n-C16:0)
   2 Phosphatidylglycerol (dihexadecanoyl, n-C16:0) ⇌ Cardiolipin (tetrahexadecanoyl, n-C16:0) + Glycerol  (periplasm)
   Genes: NP_455350.1 or NP_455642.1 or NP_455759.1

165. Cardiolipin hydrolase (periplasm, n-C16:0)
   Cardiolipin (tetrahexadecanoyl, n-C16:0) + H2O → H+ + 1,2-dihexadecanoyl-sn-glycerol 3-phosphate + Phosphatidylglycerol (dihexadecanoyl, n-C16:0)  (periplasm)

166. Phospholipase A1 (phosphatidate, n-C16:0) (periplasm), EC 3.1.1.32
   H2O + 1,2-dihexadecanoyl-sn-glycerol 3-phosphate → 2-hexadecanoyl-sn-glycerol 3-phosphate + Hexadecanoate (n-C16:0)  (periplasm)
   Genes: NP_457794.1

167. Phospholipase A2 (phosphatidate, n-C16:0) (periplasm), EC 3.1.1.4
   H2O + 1,2-dihexadecanoyl-sn-glycerol 3-phosphate → 1-hexadecanoyl-sn-glycerol 3-phosphate + H+ + Hexadecanoate (n-C16:0)  (periplasm)
   Genes: NP_457794.1

168. Lysophospholipase L1 (2-acylglycerophosphotidate, n-C16:0) (periplasm), EC 3.1.1.5
   1-hexadecanoyl-sn-glycerol 3-phosphate + H2O → Glycerol 3-phosphate + H+ + Hexadecanoate (n-C16:0)  (periplasm)
   Genes: NP_455101.1

169. Phospholipase A1 (phosphatidylglycerol, n-C16:0) (periplasm)
   H2O + Phosphatidylglycerol (dihexadecanoyl, n-C16:0) → 2-Acyl-sn-glycero-3-phosphoglycerol (n-C16:0) + H+ + Hexadecanoate (n-C16:0)  (periplasm)
   Genes: NP_457794.1

170. Phospholipase A2 (phosphatidylglycerol, n-C16:0) (periplasm)
   H2O + Phosphatidylglycerol (dihexadecanoyl, n-C16:0) → 1-Acyl-sn-glycero-3-phosphoglycerol (n-C16:0) + H+ + Hexadecanoate (n-C16:0)  (periplasm)
   Genes: NP_457794.1

171. Lysophospholipase L1 (2-acylglycerophosphoglycerol, n-C16:0) (periplasm)
   1-Acyl-sn-glycero-3-phosphoglycerol (n-C16:0) + H2O → Glycerophosphoglycerol + H+ + Hexadecanoate (n-C16:0)  (periplasm)
   Genes: NP_455101.1

172. Cardiolipin synthase (periplasmic, n-C16:1)
   2 Phosphatidylglycerol (dihexadec-9-enoyl, n-C16:1) ⇌ Cardiolipin (tetrahexadec-9-enoyl, n-C16:1) + Glycerol  (periplasm)
   Genes: NP_455350.1 or NP_455642.1 or NP_455759.1

173. Cardiolipin hydrolase (periplasm, n-C16:1)
   Cardiolipin (tetrahexadec-9-enoyl, n-C16:1) + H2O → H+ + 1,2-dihexadec-9-enoyl-sn-glycerol 3-phosphate + Phosphatidylglycerol (dihexadec-9-enoyl, n-C16:1)  (periplasm)

174. Phosphatidate phosphatase (periplasmic, n-C16:1)
   H2O + 1,2-dihexadec-9-enoyl-sn-glycerol 3-phosphate → 1,2-Diacyl-sn-glycerol (dihexadec-9-enoyl, n-C16:1) + Phosphate  (periplasm)
   Genes: NP_455787.1

175. Phospholipase A1 (phosphatidate, n-C16:1) (periplasm)
   H2O + 1,2-dihexadec-9-enoyl-sn-glycerol 3-phosphate → 2-hexadec-9-enoyl-sn-glycerol 3-phosphate + Hexadecenoate (n-C16:1)  (periplasm)
   Genes: NP_457794.1

176. Phospholipase A2 (phosphatidate, n-C16:1) (periplasm)
   H2O + 1,2-dihexadec-9-enoyl-sn-glycerol 3-phosphate → 1-hexadec-9-enoyl-sn-glycerol 3-phosphate + H+ + Hexadecenoate (n-C16:1)  (periplasm)
   Genes: NP_457794.1

177. Lysophospholipase L1 (2-acylglycerophosphotidate, n-C16:1) (periplasm)
   1-hexadec-9-enoyl-sn-glycerol 3-phosphate + H2O → Glycerol 3-phosphate + H+ + Hexadecenoate (n-C16:1)  (periplasm)
   Genes: NP_455101.1

178. Phospholipase A1 (phosphatidylglycerol, n-C16:1) (periplasm)
   H2O + Phosphatidylglycerol (dihexadec-9-enoyl, n-C16:1) → 2-Acyl-sn-glycero-3-phosphoglycerol (n-C16:1) + H+ + Hexadecenoate (n-C16:1)  (periplasm)
   Genes: NP_457794.1

179. Phospholipase A2 (phosphatidylglycerol, n-C16:1) (periplasm)
   H2O + Phosphatidylglycerol (dihexadec-9-enoyl, n-C16:1) → 1-Acyl-sn-glycero-3-phosphoglycerol (n-C16:1) + H+ + Hexadecenoate (n-C16:1)  (periplasm)
   Genes: NP_457794.1

180. Lysophospholipase L1 (2-acylglycerophosphoglycerol, n-C16:1) (periplasm)
   1-Acyl-sn-glycero-3-phosphoglycerol (n-C16:1) + H2O → Glycerophosphoglycerol + H+ + Hexadecenoate (n-C16:1)  (periplasm)
   Genes: NP_455101.1

181. Cardiolipin synthase (periplasmic, n-C18:0)
   2 Phosphatidylglycerol (dioctadecanoyl, n-C18:0) ⇌ Cardiolipin (tetraoctadecanoyl, n-C18:0) + Glycerol  (periplasm)
   Genes: NP_455350.1 or NP_455642.1 or NP_455759.1

182. Cardiolipin hydrolase (periplasm, n-C18:0)
   Cardiolipin (tetraoctadecanoyl, n-C18:0) + H2O → H+ + 1,2-dioctadecanoyl-sn-glycerol 3-phosphate + Phosphatidylglycerol (dioctadecanoyl, n-C18:0)  (periplasm)

183. Phospholipase A1 (phosphatidate, n-C18:0) (periplasm), EC 3.1.1.32
   H2O + 1,2-dioctadecanoyl-sn-glycerol 3-phosphate → 2-octadecanoyl-sn-glycerol 3-phosphate + Octadecanoate (n-C18:0)  (periplasm)
   Genes: NP_457794.1

184. Phospholipase A2 (phosphatidate, n-C18:0) (periplasm), EC 3.1.1.4
   H2O + 1,2-dioctadecanoyl-sn-glycerol 3-phosphate → 1-octadecanoyl-sn-glycerol 3-phosphate + H+ + Octadecanoate (n-C18:0)  (periplasm)
   Genes: NP_457794.1

185. Lysophospholipase L1 (2-acylglycerophosphotidate, n-C18:0) (periplasm), EC 3.1.1.5
   1-octadecanoyl-sn-glycerol 3-phosphate + H2O → Glycerol 3-phosphate + H+ + Octadecanoate (n-C18:0)  (periplasm)
   Genes: NP_455101.1

186. Phospholipase A1 (phosphatidylglycerol, n-C18:0) (periplasm)
   H2O + Phosphatidylglycerol (dioctadecanoyl, n-C18:0) → 2-Acyl-sn-glycero-3-phosphoglycerol (n-C18:0) + H+ + Octadecanoate (n-C18:0)  (periplasm)
   Genes: NP_457794.1

187. Phospholipase A2 (phosphatidylglycerol, n-C18:0) (periplasm)
   H2O + Phosphatidylglycerol (dioctadecanoyl, n-C18:0) → 1-Acyl-sn-glycero-3-phosphoglycerol (n-C18:0) + H+ + Octadecanoate (n-C18:0)  (periplasm)
   Genes: NP_457794.1

188. Lysophospholipase L1 (2-acylglycerophosphoglycerol, n-C18:0) (periplasm)
   1-Acyl-sn-glycero-3-phosphoglycerol (n-C18:0) + H2O → Glycerophosphoglycerol + H+ + Octadecanoate (n-C18:0)  (periplasm)
   Genes: NP_455101.1

189. Cardiolipin synthase (periplasmic, n-C18:1)
   2 Phosphatidylglycerol (dioctadec-11-enoyl, n-C18:1) ⇌ Cardiolipin (tetraoctadec-11-enoyl, n-C18:1) + Glycerol  (periplasm)
   Genes: NP_455350.1 or NP_455642.1 or NP_455759.1

190. Cardiolipin hydrolase (periplasm, n-C18:1)
   Cardiolipin (tetraoctadec-11-enoyl, n-C18:1) + H2O → H+ + 1,2-dioctadec-11-enoyl-sn-glycerol 3-phosphate + Phosphatidylglycerol (dioctadec-11-enoyl, n-C18:1)  (periplasm)

191. Phosphatidate phosphatase (periplasmic, n-C18:1)
   H2O + 1,2-dioctadec-11-enoyl-sn-glycerol 3-phosphate → 1,2-Diacyl-sn-glycerol (dioctadec-11-enoyl, n-C18:1) + Phosphate  (periplasm)
   Genes: NP_455787.1

192. Phospholipase A1 (phosphatidate, n-C18:1) (periplasm)
   H2O + 1,2-dioctadec-11-enoyl-sn-glycerol 3-phosphate → 2-octadec-11-enoyl-sn-glycerol 3-phosphate + Octadecenoate (n-C18:1)  (periplasm)
   Genes: NP_457794.1

193. Phospholipase A2 (phosphatidate, n-C18:1) (periplasm)
   H2O + 1,2-dioctadec-11-enoyl-sn-glycerol 3-phosphate → 1-octadec-11-enoyl-sn-glycerol 3-phosphate + H+ + Octadecenoate (n-C18:1)  (periplasm)
   Genes: NP_457794.1

194. Lysophospholipase L1 (2-acylglycerophosphotidate, n-C18:1) (periplasm)
   1-octadec-11-enoyl-sn-glycerol 3-phosphate + H2O → Glycerol 3-phosphate + H+ + Octadecenoate (n-C18:1)  (periplasm)
   Genes: NP_455101.1

195. Phospholipase A1 (phosphatidylglycerol, n-C18:1) (periplasm)
   H2O + Phosphatidylglycerol (dioctadec-11-enoyl, n-C18:1) → 2-Acyl-sn-glycero-3-phosphoglycerol (n-C18:1) + H+ + Octadecenoate (n-C18:1)  (periplasm)
   Genes: NP_457794.1

196. Phospholipase A2 (phosphatidylglycerol, n-C18:1) (periplasm)
   H2O + Phosphatidylglycerol (dioctadec-11-enoyl, n-C18:1) → 1-Acyl-sn-glycero-3-phosphoglycerol (n-C18:1) + H+ + Octadecenoate (n-C18:1)  (periplasm)
   Genes: NP_457794.1

197. Lysophospholipase L1 (2-acylglycerophosphoglycerol, n-C18:1) (periplasm)
   1-Acyl-sn-glycero-3-phosphoglycerol (n-C18:1) + H2O → Glycerophosphoglycerol + H+ + Octadecenoate (n-C18:1)  (periplasm)
   Genes: NP_455101.1

198. Phosphatidylglycerol phosphate phosphatase (periplasm, n-C14:0)
   H2O + Phosphatidylglycerophosphate (ditetradecanoyl, n-C14:0) → Phosphatidylglycerol (ditetradecanoyl, n-C14:0) + Phosphate  (periplasm)
   Genes: NP_455014.1 or NP_455787.1

199. Phosphatidylglycerol phosphate phosphatase (periplasm, n-C14:1)
   H2O + Phosphatidylglycerophosphate (ditetradec-7-enoyl, n-C14:1) → Phosphatidylglycerol (ditetradec-7-enoyl, n-C14:1) + Phosphate  (periplasm)
   Genes: NP_455014.1 or NP_455787.1

200. Phosphatidylglycerol phosphate phosphatase (periplasm, n-C16:0), EC 3.1.3.27
   H2O + Phosphatidylglycerophosphate (dihexadecanoyl, n-C16:0) → Phosphatidylglycerol (dihexadecanoyl, n-C16:0) + Phosphate  (periplasm)
   Genes: NP_455014.1 or NP_455787.1

201. Phosphatidylglycerol phosphate phosphatase (periplasm, n-C16:1), EC 3.1.3.27
   H2O + Phosphatidylglycerophosphate (dihexadec-9-enoyl, n-C16:1) → Phosphatidylglycerol (dihexadec-9-enoyl, n-C16:1) + Phosphate  (periplasm)
   Genes: NP_455014.1 or NP_455787.1

202. Phosphatidylglycerol phosphate phosphatase (periplasm, n-C18:0), EC 3.1.3.27
   H2O + Phosphatidylglycerophosphate (dioctadecanoyl, n-C18:0) → Phosphatidylglycerol (dioctadecanoyl, n-C18:0) + Phosphate  (periplasm)
   Genes: NP_455014.1 or NP_455787.1

203. Phosphatidylglycerol phosphate phosphatase (periplasm, n-C18:1), EC 3.1.3.27
   H2O + Phosphatidylglycerophosphate (dioctadec-11-enoyl, n-C18:1) → Phosphatidylglycerol (dioctadec-11-enoyl, n-C18:1) + Phosphate  (periplasm)
   Genes: NP_455014.1 or NP_455787.1

204. Phospholipase A1 (phosphatidylethanolamine, n-C12:0) (periplasm)
   H2O + Phosphatidylethanolamine (didodecanoyl, n-C12:0) → 2-Acyl-sn-glycero-3-phosphoethanolamine (n-C12:0) + Dodecanoate (n-C12:0) + H+  (periplasm)
   Genes: NP_457794.1

205. Phospholipase A1 (phosphatidylethanolamine, n-C14:0) (periplasm)
   H2O + Phosphatidylethanolamine (ditetradecanoyl, n-C14:0) → 2-Acyl-sn-glycero-3-phosphoethanolamine (n-C14:0) + H+ + Tetradecanoate (n-C14:0)  (periplasm)
   Genes: NP_457794.1

206. Phospholipase A1 (phosphatidylethanolamine, n-C14:1) (periplasm)
   H2O + Phosphatidylethanolamine (ditetradec-7-enoyl, n-C14:1) → 2-Acyl-sn-glycero-3-phosphoethanolamine (n-C14:1) + H+ + Tetradecenoate (n-C14:1)  (periplasm)
   Genes: NP_457794.1

207. Phospholipase A1 (phosphatidylethanolamine, n-C16:0) (periplasm), EC 3.1.1.32
   H2O + Phosphatidylethanolamine (dihexadecanoyl, n-C16:0) → 2-Acyl-sn-glycero-3-phosphoethanolamine (n-C16:0) + H+ + Hexadecanoate (n-C16:0)  (periplasm)
   Genes: NP_457794.1

208. Phospholipase A1 (phosphatidylethanolamine, n-C16:1) (periplasm)
   H2O + Phosphatidylethanolamine (dihexadec-9enoyl, n-C16:1) → 2-Acyl-sn-glycero-3-phosphoethanolamine (n-C16:1) + H+ + Hexadecenoate (n-C16:1)  (periplasm)
   Genes: NP_457794.1

209. Phospholipase A1 (phosphatidylethanolamine, n-C18:0) (periplasm), EC 3.1.1.32
   H2O + Phosphatidylethanolamine (dioctadecanoyl, n-C18:0) → 2-Acyl-sn-glycero-3-phosphoethanolamine (n-C18:0) + H+ + Octadecanoate (n-C18:0)  (periplasm)
   Genes: NP_457794.1

210. Phospholipase A1 (phosphatidylethanolamine, n-C18:1) (periplasm)
   H2O + Phosphatidylethanolamine (dioctadec-11-enoyl, n-C18:1) → 2-Acyl-sn-glycero-3-phosphoethanolamine (n-C18:1) + H+ + Octadecenoate (n-C18:1)  (periplasm)
   Genes: NP_457794.1

211. Phospholipase A2 (phosphatidylethanolamine, n-C12:0) (periplasm)
   H2O + Phosphatidylethanolamine (didodecanoyl, n-C12:0) → 1-Acyl-sn-glycero-3-phosphoethanolamine (n-C12:0) + Dodecanoate (n-C12:0) + H+  (periplasm)
   Genes: NP_457794.1

212. Lysophospholipase L1 (2-acylglycerophosphoethanolamine, n-C12:0) (periplasm)
   1-Acyl-sn-glycero-3-phosphoethanolamine (n-C12:0) + H2O → Dodecanoate (n-C12:0) + Sn-Glycero-3-phosphoethanolamine + H+  (periplasm)
   Genes: NP_455101.1

213. Glycerophosphodiester phosphodiesterase (Glycerophosphoethanolamine), EC 3.1.4.46
   Sn-Glycero-3-phosphoethanolamine + H2O → Ethanolamine + Glycerol 3-phosphate + H+  (periplasm)
   Genes: NP_456825.1

214. Phospholipase A2 (phosphatidylethanolamine, n-C14:0) (periplasm)
   H2O + Phosphatidylethanolamine (ditetradecanoyl, n-C14:0) → 1-Acyl-sn-glycero-3-phosphoethanolamine (n-C14:0) + H+ + Tetradecanoate (n-C14:0)  (periplasm)
   Genes: NP_457794.1

215. Lysophospholipase L1 (2-acylglycerophosphoethanolamine, n-C14:0) (periplasm)
   1-Acyl-sn-glycero-3-phosphoethanolamine (n-C14:0) + H2O → Sn-Glycero-3-phosphoethanolamine + H+ + Tetradecanoate (n-C14:0)  (periplasm)
   Genes: NP_455101.1

216. Phospholipase A2 (phosphatidylethanolamine, n-C14:1) (periplasm)
   H2O + Phosphatidylethanolamine (ditetradec-7-enoyl, n-C14:1) → 1-Acyl-sn-glycero-3-phosphoethanolamine (n-C14:1) + H+ + Tetradecenoate (n-C14:1)  (periplasm)
   Genes: NP_457794.1

217. Lysophospholipase L1 (2-acylglycerophosphoethanolamine, n-C14:1) (periplasm)
   1-Acyl-sn-glycero-3-phosphoethanolamine (n-C14:1) + H2O → Sn-Glycero-3-phosphoethanolamine + H+ + Tetradecenoate (n-C14:1)  (periplasm)
   Genes: NP_455101.1

218. Phospholipase A2 (phosphatidylethanolamine, n-C16:0) (periplasm)
   H2O + Phosphatidylethanolamine (dihexadecanoyl, n-C16:0) → 1-Acyl-sn-glycero-3-phosphoethanolamine (n-C16:0) + H+ + Hexadecanoate (n-C16:0)  (periplasm)
   Genes: NP_457794.1

219. Lysophospholipase L1 (2-acylglycerophosphoethanolamine, n-C16:0) (periplasm)
   1-Acyl-sn-glycero-3-phosphoethanolamine (n-C16:0) + H2O → Sn-Glycero-3-phosphoethanolamine + H+ + Hexadecanoate (n-C16:0)  (periplasm)
   Genes: NP_455101.1

220. Phospholipase A2 (phosphatidylethanolamine, n-C16:1) (periplasm)
   H2O + Phosphatidylethanolamine (dihexadec-9enoyl, n-C16:1) → 1-Acyl-sn-glycero-3-phosphoethanolamine (n-C16:1) + H+ + Hexadecenoate (n-C16:1)  (periplasm)
   Genes: NP_457794.1

221. Lysophospholipase L1 (2-acylglycerophosphoethanolamine, n-C16:1) (periplasm)
   1-Acyl-sn-glycero-3-phosphoethanolamine (n-C16:1) + H2O → Sn-Glycero-3-phosphoethanolamine + H+ + Hexadecenoate (n-C16:1)  (periplasm)
   Genes: NP_455101.1

222. Phospholipase A2 (phosphatidylethanolamine, n-C18:0) (periplasm)
   H2O + Phosphatidylethanolamine (dioctadecanoyl, n-C18:0) → 1-Acyl-sn-glycero-3-phosphoethanolamine (n-C18:0) + H+ + Octadecanoate (n-C18:0)  (periplasm)
   Genes: NP_457794.1

223. Lysophospholipase L1 (2-acylglycerophosphoethanolamine, n-C18:0) (periplasm)
   1-Acyl-sn-glycero-3-phosphoethanolamine (n-C18:0) + H2O → Sn-Glycero-3-phosphoethanolamine + H+ + Octadecanoate (n-C18:0)  (periplasm)
   Genes: NP_455101.1

224. Phospholipase A2 (phosphatidylethanolamine, n-C18:1) (periplasm)
   H2O + Phosphatidylethanolamine (dioctadec-11-enoyl, n-C18:1) → 1-Acyl-sn-glycero-3-phosphoethanolamine (n-C18:1) + H+ + Octadecenoate (n-C18:1)  (periplasm)
   Genes: NP_457794.1

225. Lysophospholipase L1 (2-acylglycerophosphoethanolamine, n-C18:1) (periplasm)
   1-Acyl-sn-glycero-3-phosphoethanolamine (n-C18:1) + H2O → Sn-Glycero-3-phosphoethanolamine + H+ + Octadecenoate (n-C18:1)  (periplasm)
   Genes: NP_455101.1